Lysine metabolism in Escherichia coli SE11
Subsystem of AGORA 1.03 Escherichia coli SE11, a genome-scale metabolic model of Escherichia coli SE11. It holds 14 reactions and 9 genes.

1. dihydrodipicolinate synthase (DHDPS)
   L-Aspartate 4-semialdehyde + pyruvate => 2,3-Dihydrodipicolinate + 2 H2O + H+  (cytosol)
   Genes: 6666666.59080.peg.2963

2. dihydrodipicolinate reductase (NADPH) (DHDPRy), EC 1.3.1.26
   2,3-Dihydrodipicolinate + H+ + NADPH => NADP+ + 2,3,4,5-Tetrahydrodipicolinate  (cytosol)
   Genes: 409438.11.peg.144

3. tetrahydrodipicolinate succinylase (THDPS), EC 2.3.1.117
   H2O + Succinyl-CoA + 2,3,4,5-Tetrahydrodipicolinate => CoA + N-Succinyl-2-L-amino-6-oxoheptanedioate  (cytosol)
   Genes: 6666666.59080.peg.291

4. succinyldiaminopimelate transaminase (SDPTA), EC 2.6.1.17
   2-Oxoglutarate + N-Succinyl-LL-2,6-diaminoheptanedioate <=> L-glutamate(1-) + N-Succinyl-2-L-amino-6-oxoheptanedioate  (cytosol)
   Genes: 6666666.59080.peg.3840

5. 5-aminopentanoate:2-oxoglutarate aminotransferase (APTNAT), EC 2.6.1.48
   5-Aminopentanoate + 2-Oxoglutarate <=> L-glutamate(1-) + 5-Oxopentanoate  (cytosol)

6. glutarate-semialdehyde:NAD+ oxidoreductase (OXPTNDH), EC 1.2.1.20
   H2O + NAD+ + 5-Oxopentanoate <=> Glutarate + 2 H+ + NADH  (cytosol)

7. glutaryl-CoA synthetase (GLCOAS), EC 6.2.1.6
   ATP + CoA + Glutarate => ADP + glutaryl-CoA(5-) + phosphate  (cytosol)

8. L-2-Amino-6-oxopimelate conversion to 2,3,4,5-Tetrahydrodipicolinate (spontaneous) (L2A6ODs)
   L-2-Amino-6-oxopimelate => H2O + H+ + 2,3,4,5-Tetrahydrodipicolinate  (cytosol)

9. succinyl-diaminopimelate desuccinylase (SDPDS), EC 3.5.1.18
   H2O + N-Succinyl-LL-2,6-diaminoheptanedioate => LL-2,6-Diaminoheptanedioate + Succinate  (cytosol)
   Genes: 6666666.59080.peg.2955

10. diaminopimelate epimerase (DAPE), EC 5.1.1.7
   LL-2,6-Diaminoheptanedioate <=> meso-2,6-Diaminoheptanedioate  (cytosol)
   Genes: 6666666.59080.peg.4321

11. diaminopimelate decarboxylase (DAPDC), EC 4.1.1.20
   meso-2,6-Diaminoheptanedioate + H+ => CO2 + L-lysinium(1+)  (cytosol)
   Genes: 6666666.59080.peg.3309

12. lysine decarboxylase (LYSDC), EC 4.1.1.18
   H+ + L-lysinium(1+) => 1,5-Diaminopentane + CO2  (cytosol)
   Genes: 6666666.59080.peg.4669 or 6666666.59080.peg.313

13. Cadaverine aminotranferase (DAPAT)
   1,5-Diaminopentane + 2-Oxoglutarate => L-glutamate(1-) + H2O + H+ + Piperideine  (cytosol)

14. Piperideine dehydrogenase (PPRDNDH), EC 1.5.1
   2 H2O + NAD+ + Piperideine => 5-Aminopentanoate + H+ + NADH  (cytosol)